One subsystem of BiGGr 562_46750, a genome-scale metabolic model of Escherichia coli (genome 562.46750): 17 reactions and 19 genes.
The model file names no subsystems; reactions are grouped by the subsystem or pathway that their identifiers have in BiGG, VMH, KEGG or MetaCyc, so a group may be only a fragment of its pathway.

1. allantoinase, EC 3.5.2.5
   1-(5-hydroxy-2-oxo-2,3-dihydroimidazol-4-yl)urea + H2O => allantoate + hydron  (cytosol)
   Genes: HAKCLJGL_04107

2. Allantoate amidinohydrolase
   allantoate + H2O + 2 hydron => CO2 + ammonium + (S)-2-ureidoglycine zwitterion  (cytosol)
   Genes: HAKCLJGL_04102

3. ureidoglycine aminohydrolase
   H2O + (S)-2-ureidoglycine zwitterion => ammonium + (-)-ureidoglycolate  (cytosol)
   Genes: HAKCLJGL_04103

4. Ureidoglycolate hydrolase, EC 3.5.1.116, 3.5.3.19
   H2O + 2 hydron + (-)-ureidoglycolate => CO2 + glyoxylate + 2 ammonium  (cytosol)
   Genes: HAKCLJGL_04113

5. Cyanate aminohydrolase, EC 4.2.1.104
   cyanate + hydrogencarbonate + 3 hydron => 2 CO2 + ammonium  (cytosol)
   Genes: HAKCLJGL_04287

6. Carbamate kinase, EC 2.7.2.2
   ATP(4-) + CO2 + ammonium <=> ADP(3-) + carbamoyl phosphate(2-) + 2 hydron  (cytosol)
   Genes: HAKCLJGL_04097

7. NADH:flavorubredoxin oxidoreductase, EC 1.7.1.14
   hydron + NADH(2-) + 2 nitric oxide => H2O + dinitrogen oxide + NAD(1-)  (cytosol)
   Genes: HAKCLJGL_01124 and HAKCLJGL_01125

8. Nitrate reductase (Ubiquinol-8)
   nitrate [periplasm] + ubiquinol-8 [cytosol] => H2O [periplasm] + nitrite [periplasm] + ubiquinone-8 [cytosol]
   Genes: HAKCLJGL_01621 and HAKCLJGL_01624 and HAKCLJGL_01622 and (HAKCLJGL_01620 and HAKCLJGL_01623)

9. Nitrite Reductase (Menaquinole-8, periplasm)
   2 hydron [periplasm] + 3 menaquinol-8 [cytosol] + nitrite [periplasm] => 2 H2O [periplasm] + 3 menaquinone-8 [cytosol] + ammonium [periplasm]
   Genes: HAKCLJGL_04991 and HAKCLJGL_04990 and HAKCLJGL_04989 and HAKCLJGL_04988

10. Nitrite Reductase (Ubiquinole-8, periplasm)
   2 hydron [periplasm] + nitrite [periplasm] + 3 ubiquinol-8 [cytosol] => 2 H2O [periplasm] + ammonium [periplasm] + 3 ubiquinone-8 [cytosol]
   Genes: HAKCLJGL_04991 and HAKCLJGL_04990 and HAKCLJGL_04989 and HAKCLJGL_04988

11. Nitrate reductase (Menaquinol-8) (periplasm)
   menaquinol-8 [cytosol] + nitrate [periplasm] => H2O [periplasm] + menaquinone-8 [cytosol] + nitrite [periplasm]
   Genes: (HAKCLJGL_01620 and HAKCLJGL_01623) and HAKCLJGL_01624

12. nitric oxide dioxygenase, EC 1.14.12.17
   NADPH(4-) + 2 nitric oxide + 2 dioxygen => hydron + NADP(3-) + 2 nitrate  (cytosol)
   Genes: HAKCLJGL_01282

13. nitric oxide dioxygenase, EC 1.14.12.17
   NADH(2-) + 2 nitric oxide + 2 dioxygen => hydron + NAD(1-) + 2 nitrate  (cytosol)
   Genes: HAKCLJGL_01282

14. oxamate transcarbamoylase, EC 2.1.3.5
   oxalurate + phosphate => carbamoyl phosphate(2-) + oxamate  (cytosol)

15. 4-(2-Aminoethyl)-1,2-benzenediol:oxygen oxidoreductase(deaminating)(flavin-containing), EC 1.4.3.21, 1.4.3.4, 1.4.9.2
   dopaminium(1+) + H2O + dioxygen => 3,4-dihydroxyphenylacetaldehyde + hydrogen peroxide + ammonium  (periplasm)
   Genes: GAP

16. Tyramine:oxygen oxidoreductase(deaminating)(flavin-containing) (periplasm), EC 1.4.3.21, 1.4.3.22, 1.4.3.4
   H2O + dioxygen + tyraminium => (4-hydroxyphenyl)acetaldehyde + hydrogen peroxide + ammonium  (periplasm)
   Genes: GAP

17. Phenethylamine oxidase, EC 1.4.3.21, 1.4.3.22, 1.4.3.4
   H2O + dioxygen + 2-phenylethanaminium => hydrogen peroxide + ammonium + phenylacetaldehyde  (periplasm)
   Genes: GAP

Subsystem: Nitrogen Metabolism